One subsystem of Psychrobacter_sp_S18_bc14_testmultiplegenomes (TheMEMOLab/SalmonMicrobialGenomeAtlas_SMGA), a genome-scale metabolic model of an organism or community that the file does not name: 10 reactions and 10 genes.

1. Deoxyribokinase, EC 2.7.1.15
   ATP + 2-deoxy-D-ribose => 2-deoxy-D-ribose 5-phosphate(2-) + ADP + H+  (cytosol)
   Genes: Psychrobacter_sp._S18_bc14__testmultiplegenomes.RAST.CDS.1928

2. Sedoheptulose 1,7-bisphosphate D-glyceraldehyde-3-phosphate-lyase, EC 4.1.2, 4.1.2.13
   Sedoheptulose 1,7-bisphosphate <=> Dihydroxyacetone phosphate + D-Erythrose 4-phosphate  (cytosol)
   Genes: Psychrobacter_sp._S18_bc14__testmultiplegenomes.RAST.CDS.3501 or Psychrobacter_sp._S18_bc14__testmultiplegenomes.RAST.CDS.2470

3. Transaldolase, EC 2.2.1.2
   Glyceraldehyde 3-phosphate + Sedoheptulose 7-phosphate <=> D-Erythrose 4-phosphate + D-Fructose 6-phosphate  (cytosol)
   Genes: Psychrobacter_sp._S18_bc14__testmultiplegenomes.RAST.CDS.750

4. Transketolase, EC 2.2.1.1
   D-Erythrose 4-phosphate + D-xylulose 5-phosphate(2-) <=> D-Fructose 6-phosphate + Glyceraldehyde 3-phosphate  (cytosol)
   Genes: Psychrobacter_sp._S18_bc14__testmultiplegenomes.RAST.CDS.1441

5. Transketolase, EC 2.2.1.1
   alpha-D-Ribose 5-phosphate + D-xylulose 5-phosphate(2-) <=> Glyceraldehyde 3-phosphate + Sedoheptulose 7-phosphate  (cytosol)
   Genes: Psychrobacter_sp._S18_bc14__testmultiplegenomes.RAST.CDS.1441

6. Glucose dehydrogenase (ubiquinone-8 as acceptor)
   D-glucose [extracellular space] + H2O [extracellular space] + Ubiquinone-8 [cytosol] => D-gluconate [extracellular space] + H+ [extracellular space] + Ubiquinol-8 [cytosol]
   Genes: Psychrobacter_sp._S18_bc14__testmultiplegenomes.RAST.CDS.822 or Psychrobacter_sp._S18_bc14__testmultiplegenomes.RAST.CDS.821

7. Ribokinase, EC 2.7.1.15
   ATP + D-ribose => ADP + H+ + alpha-D-Ribose 5-phosphate  (cytosol)
   Genes: Psychrobacter_sp._S18_bc14__testmultiplegenomes.RAST.CDS.1928

8. Phosphoribosylpyrophosphate Synthetase, EC 2.7.6.1
   ATP + alpha-D-Ribose 5-phosphate <=> AMP + H+ + 5-Phospho-alpha-D-ribose 1-diphosphate  (cytosol)
   Genes: Psychrobacter_sp._S18_bc14__testmultiplegenomes.RAST.CDS.2635

9. Ribose-5-Phosphate Isomerase, EC 5.3.1.6
   alpha-D-Ribose 5-phosphate <=> D-ribulose 5-phosphate(2-)  (cytosol)
   Genes: Psychrobacter_sp._S18_bc14__testmultiplegenomes.RAST.CDS.450

10. Ribulose 5-Phosphate 3-Epimerase, EC 5.1.3.1
   D-ribulose 5-phosphate(2-) <=> D-xylulose 5-phosphate(2-)  (cytosol)
   Genes: Psychrobacter_sp._S18_bc14__testmultiplegenomes.RAST.CDS.1646

Genes: Psychrobacter_sp._S18_bc14__testmultiplegenomes.RAST.CDS.1928, Psychrobacter_sp._S18_bc14__testmultiplegenomes.RAST.CDS.3501, Psychrobacter_sp._S18_bc14__testmultiplegenomes.RAST.CDS.2470, Psychrobacter_sp._S18_bc14__testmultiplegenomes.RAST.CDS.822, Psychrobacter_sp._S18_bc14__testmultiplegenomes.RAST.CDS.821, Psychrobacter_sp._S18_bc14__testmultiplegenomes.RAST.CDS.2635, Psychrobacter_sp._S18_bc14__testmultiplegenomes.RAST.CDS.1646, Psychrobacter_sp._S18_bc14__testmultiplegenomes.RAST.CDS.450, Psychrobacter_sp._S18_bc14__testmultiplegenomes.RAST.CDS.750, Psychrobacter_sp._S18_bc14__testmultiplegenomes.RAST.CDS.1441

Subsystem: Pentose phosphate pathway